# Fatty acid metabolism - Dechloromonas denitrificans
KEGG pathway dden01212
Organism: Dechloromonas denitrificans (Prokaryotes > Bacteria > Betaproteobacteria > Dechloromonas)
Genes are placed on KEGG's reference pathway by orthology. The organism may not use every step.
Class: Pathway map

Fatty acid biosynthesis, elongation (module M00083, complete in this genome)
Step 1: Acetyl-[acyl-carrier protein] + Malonyl-[acyl-carrier protein] => Acetoacetyl-[acp]. Acetyl-[acyl-carrier protein] + Malonyl-[acyl-carrier protein] <=> Acetoacetyl-[acp] + CO2 + Acyl-carrier protein (R04355, EC 2.3.1.179, 2.3.1.41). Catalysed by 3-oxoacyl-[acyl-carrier-protein] synthase I: KI615_21605; 3-oxoacyl-[acyl-carrier-protein] synthase II: fabF (KI615_11785), KI615_21545.
Step 2: Acetoacetyl-[acp] => (3R)-3-Hydroxybutanoyl-[acyl-carrier protein]. (3R)-3-Hydroxybutanoyl-[acyl-carrier protein] + NADP+ <=> Acetoacetyl-[acp] + NADPH + H+ (R04533, EC 1.1.1.100). Catalysed by 3-oxoacyl-[acyl-carrier protein] reductase: fabG (KI615_11795), KI615_15095, fabG (KI615_21620).
Step 3: (3R)-3-Hydroxybutanoyl-[acyl-carrier protein] => But-2-enoyl-[acyl-carrier protein]. (3R)-3-Hydroxybutanoyl-[acyl-carrier protein] <=> But-2-enoyl-[acyl-carrier protein] + H2O (R04428, EC 4.2.1.59). Catalysed by 3-hydroxyacyl-[acyl-carrier-protein] dehydratase: fabZ (KI615_14400).
Step 4: But-2-enoyl-[acyl-carrier protein] => Butyryl-[acp]. Butyryl-[acp] + NAD+ <=> But-2-enoyl-[acyl-carrier protein] + NADH + H+ (R04429, EC 1.3.1.9). Catalysed by enoyl-[acyl-carrier protein] reductase I: fabI (KI615_11205), fabI (KI615_16490). Alternatively: Butyryl-[acp] + NADP+ <=> But-2-enoyl-[acyl-carrier protein] + NADPH + H+ (R04430, EC 1.3.1.10). Catalysed by enoyl-[acyl-carrier protein] reductase I: fabI.
Step 5: Butyryl-[acp] + Malonyl-[acyl-carrier protein] => 3-Oxohexanoyl-[acp]. Butyryl-[acp] + Malonyl-[acyl-carrier protein] <=> 3-Oxohexanoyl-[acp] + CO2 + Acyl-carrier protein (R04952, EC 2.3.1.179, 2.3.1.41). Catalysed by 3-oxoacyl-[acyl-carrier-protein] synthase I: KI615_21605; 3-oxoacyl-[acyl-carrier-protein] synthase II: fabF, KI615_21545.
Step 6: 3-Oxohexanoyl-[acp] => (3R)-3-Hydroxyhexanoyl-[acyl-carrier protein]. (3R)-3-Hydroxyhexanoyl-[acyl-carrier protein] + NADP+ <=> 3-Oxohexanoyl-[acp] + NADPH + H+ (R04953, EC 1.1.1.100). Catalysed by 3-oxoacyl-[acyl-carrier protein] reductase: fabG, KI615_15095.
Step 7: (3R)-3-Hydroxyhexanoyl-[acyl-carrier protein] => trans-Hex-2-enoyl-[acp]. (3R)-3-Hydroxyhexanoyl-[acyl-carrier protein] <=> trans-Hex-2-enoyl-[acp] + H2O (R04954, EC 4.2.1.59). Catalysed by 3-hydroxyacyl-[acyl-carrier-protein] dehydratase: fabZ.
Step 8: trans-Hex-2-enoyl-[acp] => Hexanoyl-[acp]. Hexanoyl-[acp] + NAD+ <=> trans-Hex-2-enoyl-[acp] + NADH + H+ (R04955, EC 1.3.1.9). Catalysed by enoyl-[acyl-carrier protein] reductase I: fabI. Alternatively: Hexanoyl-[acp] + NADP+ <=> trans-Hex-2-enoyl-[acp] + NADPH + H+ (R04956, EC 1.3.1.10). Catalysed by enoyl-[acyl-carrier protein] reductase I: fabI.
Step 9: Hexanoyl-[acp] + Malonyl-[acyl-carrier protein] => 3-Oxooctanoyl-[acp]. Hexanoyl-[acp] + Malonyl-[acyl-carrier protein] <=> 3-Oxooctanoyl-[acp] + CO2 + Acyl-carrier protein (R04957, EC 2.3.1.179, 2.3.1.41). Catalysed by 3-oxoacyl-[acyl-carrier-protein] synthase I: KI615_21605; 3-oxoacyl-[acyl-carrier-protein] synthase II: fabF, KI615_21545.
Step 10: 3-Oxooctanoyl-[acp] => (3R)-3-Hydroxyoctanoyl-[acyl-carrier protein]. (3R)-3-Hydroxyoctanoyl-[acyl-carrier protein] + NADP+ <=> 3-Oxooctanoyl-[acp] + NADPH + H+ (R04536, EC 1.1.1.100). Catalysed by 3-oxoacyl-[acyl-carrier protein] reductase: fabG, KI615_15095.
Step 11: (3R)-3-Hydroxyoctanoyl-[acyl-carrier protein] => trans-Oct-2-enoyl-[acp]. (3R)-3-Hydroxyoctanoyl-[acyl-carrier protein] <=> trans-Oct-2-enoyl-[acp] + H2O (R04537, EC 4.2.1.59). Catalysed by 3-hydroxyacyl-[acyl-carrier-protein] dehydratase: fabZ.
Step 12: trans-Oct-2-enoyl-[acp] => Octanoyl-[acp]. Octanoyl-[acp] + NAD+ <=> trans-Oct-2-enoyl-[acp] + NADH + H+ (R04958, EC 1.3.1.9). Catalysed by enoyl-[acyl-carrier protein] reductase I: fabI. Alternatively: Octanoyl-[acp] + NADP+ <=> trans-Oct-2-enoyl-[acp] + NADPH + H+ (R04959, EC 1.3.1.10). Catalysed by enoyl-[acyl-carrier protein] reductase I: fabI.
Step 13: Octanoyl-[acp] + Malonyl-[acyl-carrier protein] => 3-Oxodecanoyl-[acp]. Octanoyl-[acp] + Malonyl-[acyl-carrier protein] <=> 3-Oxodecanoyl-[acp] + CO2 + Acyl-carrier protein (R04960, EC 2.3.1.179, 2.3.1.41). Catalysed by 3-oxoacyl-[acyl-carrier-protein] synthase I: KI615_21605; 3-oxoacyl-[acyl-carrier-protein] synthase II: fabF, KI615_21545.
Step 14: 3-Oxodecanoyl-[acp] => (3R)-3-Hydroxydecanoyl-[acyl-carrier protein]. (3R)-3-Hydroxydecanoyl-[acyl-carrier protein] + NADP+ <=> 3-Oxodecanoyl-[acp] + NADPH (R04534, EC 1.1.1.100). Catalysed by 3-oxoacyl-[acyl-carrier protein] reductase: fabG, KI615_15095.
Step 15: (3R)-3-Hydroxydecanoyl-[acyl-carrier protein] => trans-Dec-2-enoyl-[acp]. (3R)-3-Hydroxydecanoyl-[acyl-carrier protein] <=> trans-Dec-2-enoyl-[acp] + H2O (R04535, EC 4.2.1.59). Catalysed by 3-hydroxyacyl-[acyl-carrier-protein] dehydratase: fabZ.
Step 16: trans-Dec-2-enoyl-[acp] => Decanoyl-[acp]. Decanoyl-[acp] + NAD+ <=> trans-Dec-2-enoyl-[acp] + NADH + H+ (R04961, EC 1.3.1.9). Catalysed by enoyl-[acyl-carrier protein] reductase I: fabI. Alternatively: Decanoyl-[acp] + NADP+ <=> trans-Dec-2-enoyl-[acp] + NADPH + H+ (R04962, EC 1.3.1.10). Catalysed by enoyl-[acyl-carrier protein] reductase I: fabI.
Step 17: Decanoyl-[acp] + Malonyl-[acyl-carrier protein] => 3-Oxododecanoyl-[acp]. Decanoyl-[acp] + Malonyl-[acyl-carrier protein] <=> 3-Oxododecanoyl-[acp] + CO2 + Acyl-carrier protein (R04963, EC 2.3.1.179, 2.3.1.41). Catalysed by 3-oxoacyl-[acyl-carrier-protein] synthase I: KI615_21605; 3-oxoacyl-[acyl-carrier-protein] synthase II: fabF, KI615_21545.
Step 18: 3-Oxododecanoyl-[acp] => (3R)-3-Hydroxydodecanoyl-[acyl-carrier protein]. (3R)-3-Hydroxydodecanoyl-[acyl-carrier protein] + NADP+ <=> 3-Oxododecanoyl-[acp] + NADPH + H+ (R04964, EC 1.1.1.100). Catalysed by 3-oxoacyl-[acyl-carrier protein] reductase: fabG, KI615_15095.
Step 19: (3R)-3-Hydroxydodecanoyl-[acyl-carrier protein] => trans-Dodec-2-enoyl-[acp]. (3R)-3-Hydroxydodecanoyl-[acyl-carrier protein] <=> trans-Dodec-2-enoyl-[acp] + H2O (R04965, EC 4.2.1.59). Catalysed by 3-hydroxyacyl-[acyl-carrier-protein] dehydratase: fabZ.
Step 20: trans-Dodec-2-enoyl-[acp] => Dodecanoyl-[acyl-carrier protein]. Dodecanoyl-[acyl-carrier protein] + NAD+ <=> trans-Dodec-2-enoyl-[acp] + NADH + H+ (R04724, EC 1.3.1.9). Catalysed by enoyl-[acyl-carrier protein] reductase I: fabI. Alternatively: Dodecanoyl-[acyl-carrier protein] + NADP+ <=> trans-Dodec-2-enoyl-[acp] + NADPH + H+ (R04725, EC 1.3.1.10). Catalysed by enoyl-[acyl-carrier protein] reductase I: fabI.
Step 21: Dodecanoyl-[acyl-carrier protein] + Malonyl-[acyl-carrier protein] => 3-Oxotetradecanoyl-[acp]. Dodecanoyl-[acyl-carrier protein] + Malonyl-[acyl-carrier protein] <=> 3-Oxotetradecanoyl-[acp] + CO2 + Acyl-carrier protein (R04726, EC 2.3.1.179, 2.3.1.41). Catalysed by 3-oxoacyl-[acyl-carrier-protein] synthase I: KI615_21605; 3-oxoacyl-[acyl-carrier-protein] synthase II: fabF, KI615_21545.
Step 22: 3-Oxotetradecanoyl-[acp] => (3R)-3-Hydroxytetradecanoyl-[acyl-carrier protein]. (3R)-3-Hydroxytetradecanoyl-[acyl-carrier protein] + NADP+ <=> 3-Oxotetradecanoyl-[acp] + NADPH + H+ (R04566, EC 1.1.1.100). Catalysed by 3-oxoacyl-[acyl-carrier protein] reductase: fabG, KI615_15095.
Step 23: (3R)-3-Hydroxytetradecanoyl-[acyl-carrier protein] => trans-Tetradec-2-enoyl-[acp]. (3R)-3-Hydroxytetradecanoyl-[acyl-carrier protein] <=> trans-Tetradec-2-enoyl-[acp] + H2O (R04568, EC 4.2.1.59). Catalysed by 3-hydroxyacyl-[acyl-carrier-protein] dehydratase: fabZ.
Step 24: trans-Tetradec-2-enoyl-[acp] => Tetradecanoyl-[acp]. Tetradecanoyl-[acp] + NAD+ <=> trans-Tetradec-2-enoyl-[acp] + NADH + H+ (R04966, EC 1.3.1.9). Catalysed by enoyl-[acyl-carrier protein] reductase I: fabI. Alternatively: Tetradecanoyl-[acp] + NADP+ <=> trans-Tetradec-2-enoyl-[acp] + NADPH + H+ (R04967, EC 1.3.1.10). Catalysed by enoyl-[acyl-carrier protein] reductase I: fabI.
Step 25: Tetradecanoyl-[acp] + Malonyl-[acyl-carrier protein] => 3-Oxohexadecanoyl-[acp]. Tetradecanoyl-[acp] + Malonyl-[acyl-carrier protein] <=> 3-Oxohexadecanoyl-[acp] + CO2 + Acyl-carrier protein (R04968, EC 2.3.1.179, 2.3.1.41). Catalysed by 3-oxoacyl-[acyl-carrier-protein] synthase I: KI615_21605; 3-oxoacyl-[acyl-carrier-protein] synthase II: fabF, KI615_21545.
Step 26: 3-Oxohexadecanoyl-[acp] => (3R)-3-Hydroxypalmitoyl-[acyl-carrier protein]. (3R)-3-Hydroxypalmitoyl-[acyl-carrier protein] + NADP+ <=> 3-Oxohexadecanoyl-[acp] + NADPH + H+ (R04543, EC 1.1.1.100). Catalysed by 3-oxoacyl-[acyl-carrier protein] reductase: fabG, KI615_15095.
Step 27: (3R)-3-Hydroxypalmitoyl-[acyl-carrier protein] => trans-Hexadec-2-enoyl-[acp]. (3R)-3-Hydroxypalmitoyl-[acyl-carrier protein] <=> trans-Hexadec-2-enoyl-[acp] + H2O (R04544, EC 4.2.1.59). Catalysed by 3-hydroxyacyl-[acyl-carrier-protein] dehydratase: fabZ.
Step 28: trans-Hexadec-2-enoyl-[acp] => Hexadecanoyl-[acp]. Hexadecanoyl-[acp] + NAD+ <=> trans-Hexadec-2-enoyl-[acp] + NADH + H+ (R04969, EC 1.3.1.9). Catalysed by enoyl-[acyl-carrier protein] reductase I: fabI. Alternatively: Hexadecanoyl-[acp] + NADP+ <=> trans-Hexadec-2-enoyl-[acp] + NADPH + H+ (R04970, EC 1.3.1.10). Catalysed by enoyl-[acyl-carrier protein] reductase I: fabI.

beta-Oxidation (module M00087, complete in this genome)
Step 1: Palmitoyl-CoA => trans-Hexadec-2-enoyl-CoA. Palmitoyl-CoA + FAD <=> trans-Hexadec-2-enoyl-CoA + FADH2 (R01279, EC 1.3.8.7, 1.3.99.-). Catalysed by acyl-CoA dehydrogenase: KI615_13860; acyl-CoA dehydrogenase: KI615_09255.
Step 2: trans-Hexadec-2-enoyl-CoA <=> (S)-3-Hydroxyhexadecanoyl-CoA. (S)-3-Hydroxyhexadecanoyl-CoA <=> trans-Hexadec-2-enoyl-CoA + H2O (R04738, EC 4.2.1.17). Catalysed by enoyl-CoA hydratase: KI615_00830; 3-hydroxyacyl-CoA dehydrogenase / enoyl-CoA hydratase / 3-hydroxybutyryl-CoA epimerase: KI615_09270; 3-hydroxyacyl-CoA dehydrogenase / enoyl-CoA hydratase / 3-hydroxybutyryl-CoA epimerase / enoyl-CoA isomerase: fadB (KI615_13845).
Step 3: (S)-3-Hydroxyhexadecanoyl-CoA <=> 3-Oxopalmitoyl-CoA. (S)-3-Hydroxyhexadecanoyl-CoA + NAD+ <=> 3-Oxopalmitoyl-CoA + NADH + H+ (R04737, EC 1.1.1.35). Catalysed by 3-hydroxyacyl-CoA dehydrogenase / enoyl-CoA hydratase / 3-hydroxybutyryl-CoA epimerase: KI615_09270; 3-hydroxyacyl-CoA dehydrogenase / enoyl-CoA hydratase / 3-hydroxybutyryl-CoA epimerase / enoyl-CoA isomerase: fadB; 3-hydroxyacyl-CoA dehydrogenase: KI615_09280.
Step 4: 3-Oxopalmitoyl-CoA <=> Tetradecanoyl-CoA + Acetyl-CoA. Tetradecanoyl-CoA + Acetyl-CoA <=> CoA + 3-Oxopalmitoyl-CoA (R03991, EC 2.3.1.16). Catalysed by acetyl-CoA acyltransferase: KI615_09285, KI615_13855.
Step 5: Tetradecanoyl-CoA => trans-Tetradec-2-enoyl-CoA. Tetradecanoyl-CoA + FAD <=> trans-Tetradec-2-enoyl-CoA + FADH2 (R03990, EC 1.3.8.7, 1.3.99.-). Catalysed by acyl-CoA dehydrogenase: KI615_13860; acyl-CoA dehydrogenase: KI615_09255.
Step 6: trans-Tetradec-2-enoyl-CoA <=> (S)-3-Hydroxytetradecanoyl-CoA. (S)-3-Hydroxytetradecanoyl-CoA <=> trans-Tetradec-2-enoyl-CoA + H2O (R04740, EC 4.2.1.17). Catalysed by enoyl-CoA hydratase: KI615_00830; 3-hydroxyacyl-CoA dehydrogenase / enoyl-CoA hydratase / 3-hydroxybutyryl-CoA epimerase: KI615_09270; 3-hydroxyacyl-CoA dehydrogenase / enoyl-CoA hydratase / 3-hydroxybutyryl-CoA epimerase / enoyl-CoA isomerase: fadB.
Step 7: (S)-3-Hydroxytetradecanoyl-CoA <=> 3-Oxotetradecanoyl-CoA. (S)-3-Hydroxytetradecanoyl-CoA + NAD+ <=> 3-Oxotetradecanoyl-CoA + NADH (R04739, EC 1.1.1.35). Catalysed by 3-hydroxyacyl-CoA dehydrogenase / enoyl-CoA hydratase / 3-hydroxybutyryl-CoA epimerase: KI615_09270; 3-hydroxyacyl-CoA dehydrogenase / enoyl-CoA hydratase / 3-hydroxybutyryl-CoA epimerase / enoyl-CoA isomerase: fadB; 3-hydroxyacyl-CoA dehydrogenase: KI615_09280.
Step 8: 3-Oxotetradecanoyl-CoA <=> Lauroyl-CoA + Acetyl-CoA. Lauroyl-CoA + Acetyl-CoA <=> CoA + 3-Oxotetradecanoyl-CoA (R03858, EC 2.3.1.16). Catalysed by acetyl-CoA acyltransferase: KI615_09285, KI615_13855.
Step 9: Lauroyl-CoA => 2-trans-Dodecenoyl-CoA. Lauroyl-CoA + FAD <=> 2-trans-Dodecenoyl-CoA + FADH2 (R03857, EC 1.3.8.7, 1.3.99.-). Catalysed by acyl-CoA dehydrogenase: KI615_13860; acyl-CoA dehydrogenase: KI615_09255.
Step 10: 2-trans-Dodecenoyl-CoA <=> (S)-3-Hydroxydodecanoyl-CoA. (S)-3-Hydroxydodecanoyl-CoA <=> 2-trans-Dodecenoyl-CoA + H2O (R04170, EC 4.2.1.17). Catalysed by enoyl-CoA hydratase: KI615_00830; 3-hydroxyacyl-CoA dehydrogenase / enoyl-CoA hydratase / 3-hydroxybutyryl-CoA epimerase: KI615_09270; 3-hydroxyacyl-CoA dehydrogenase / enoyl-CoA hydratase / 3-hydroxybutyryl-CoA epimerase / enoyl-CoA isomerase: fadB.
Step 11: (S)-3-Hydroxydodecanoyl-CoA <=> 3-Oxododecanoyl-CoA. (S)-3-Hydroxydodecanoyl-CoA + NAD+ <=> 3-Oxododecanoyl-CoA + NADH + H+ (R04741, EC 1.1.1.35). Catalysed by 3-hydroxyacyl-CoA dehydrogenase / enoyl-CoA hydratase / 3-hydroxybutyryl-CoA epimerase: KI615_09270; 3-hydroxyacyl-CoA dehydrogenase / enoyl-CoA hydratase / 3-hydroxybutyryl-CoA epimerase / enoyl-CoA isomerase: fadB; 3-hydroxyacyl-CoA dehydrogenase: KI615_09280.
Step 12: 3-Oxododecanoyl-CoA <=> Decanoyl-CoA + Acetyl-CoA. Decanoyl-CoA + Acetyl-CoA <=> CoA + 3-Oxododecanoyl-CoA (R04742, EC 2.3.1.16). Catalysed by acetyl-CoA acyltransferase: KI615_09285, KI615_13855.
Step 13: Decanoyl-CoA => trans-Dec-2-enoyl-CoA. Decanoyl-CoA + FAD <=> trans-Dec-2-enoyl-CoA + FADH2 (R04754, EC 1.3.8.7, 1.3.99.-). Catalysed by acyl-CoA dehydrogenase: KI615_13860; acyl-CoA dehydrogenase: KI615_09255.
Step 14: trans-Dec-2-enoyl-CoA <=> (S)-Hydroxydecanoyl-CoA. (S)-Hydroxydecanoyl-CoA <=> trans-Dec-2-enoyl-CoA + H2O (R04744, EC 4.2.1.17). Catalysed by enoyl-CoA hydratase: KI615_00830; 3-hydroxyacyl-CoA dehydrogenase / enoyl-CoA hydratase / 3-hydroxybutyryl-CoA epimerase: KI615_09270; 3-hydroxyacyl-CoA dehydrogenase / enoyl-CoA hydratase / 3-hydroxybutyryl-CoA epimerase / enoyl-CoA isomerase: fadB.
Step 15: (S)-Hydroxydecanoyl-CoA <=> 3-Oxodecanoyl-CoA. (S)-Hydroxydecanoyl-CoA + NAD+ <=> 3-Oxodecanoyl-CoA + NADH + H+ (R04743, EC 1.1.1.35). Catalysed by 3-hydroxyacyl-CoA dehydrogenase: KI615_09280.
Step 16: 3-Oxodecanoyl-CoA <=> Octanoyl-CoA + Acetyl-CoA. Octanoyl-CoA + Acetyl-CoA <=> CoA + 3-Oxodecanoyl-CoA (R03778, EC 2.3.1.16). Catalysed by acetyl-CoA acyltransferase: KI615_09285, KI615_13855.
Step 17: Octanoyl-CoA => trans-Oct-2-enoyl-CoA. Octanoyl-CoA + FAD <=> trans-Oct-2-enoyl-CoA + FADH2 (R03777, EC 1.3.8.7, 1.3.99.-). Catalysed by acyl-CoA dehydrogenase: KI615_13860; acyl-CoA dehydrogenase: KI615_09255.
Step 18: trans-Oct-2-enoyl-CoA <=> (S)-3-Hydroxyoctanoyl-CoA. (S)-3-Hydroxyoctanoyl-CoA <=> trans-Oct-2-enoyl-CoA + H2O (R04746, EC 4.2.1.17). Catalysed by enoyl-CoA hydratase: KI615_00830; 3-hydroxyacyl-CoA dehydrogenase / enoyl-CoA hydratase / 3-hydroxybutyryl-CoA epimerase: KI615_09270; 3-hydroxyacyl-CoA dehydrogenase / enoyl-CoA hydratase / 3-hydroxybutyryl-CoA epimerase / enoyl-CoA isomerase: fadB.
Step 19: (S)-3-Hydroxyoctanoyl-CoA <=> 3-Oxooctanoyl-CoA. (S)-3-Hydroxyoctanoyl-CoA + NAD+ <=> 3-Oxooctanoyl-CoA + NADH + H+ (R04745, EC 1.1.1.35). Catalysed by 3-hydroxyacyl-CoA dehydrogenase / enoyl-CoA hydratase / 3-hydroxybutyryl-CoA epimerase: KI615_09270; 3-hydroxyacyl-CoA dehydrogenase / enoyl-CoA hydratase / 3-hydroxybutyryl-CoA epimerase / enoyl-CoA isomerase: fadB; 3-hydroxyacyl-CoA dehydrogenase: KI615_09280.
Step 20: 3-Oxooctanoyl-CoA <=> Hexanoyl-CoA + Acetyl-CoA. Hexanoyl-CoA + Acetyl-CoA <=> CoA + 3-Oxooctanoyl-CoA (R04747, EC 2.3.1.16). Catalysed by acetyl-CoA acyltransferase: KI615_09285, KI615_13855.
Step 21: Hexanoyl-CoA => trans-Hex-2-enoyl-CoA. Hexanoyl-CoA + FAD <=> trans-Hex-2-enoyl-CoA + FADH2 (R04751, EC 1.3.8.1, 1.3.8.7, 1.3.99.-). Catalysed by butyryl-CoA dehydrogenase: KI615_00465; acyl-CoA dehydrogenase: KI615_13860; acyl-CoA dehydrogenase: KI615_09255.
Step 22: trans-Hex-2-enoyl-CoA <=> (S)-Hydroxyhexanoyl-CoA. (S)-Hydroxyhexanoyl-CoA <=> trans-Hex-2-enoyl-CoA + H2O (R04749, EC 4.2.1.17). Catalysed by enoyl-CoA hydratase: KI615_00830; 3-hydroxyacyl-CoA dehydrogenase / enoyl-CoA hydratase / 3-hydroxybutyryl-CoA epimerase: KI615_09270; 3-hydroxyacyl-CoA dehydrogenase / enoyl-CoA hydratase / 3-hydroxybutyryl-CoA epimerase / enoyl-CoA isomerase: fadB.
Step 23: (S)-Hydroxyhexanoyl-CoA <=> 3-Oxohexanoyl-CoA. (S)-Hydroxyhexanoyl-CoA + NAD+ <=> 3-Oxohexanoyl-CoA + NADH + H+ (R04748, EC 1.1.1.35). Catalysed by 3-hydroxyacyl-CoA dehydrogenase / enoyl-CoA hydratase / 3-hydroxybutyryl-CoA epimerase: KI615_09270; 3-hydroxyacyl-CoA dehydrogenase / enoyl-CoA hydratase / 3-hydroxybutyryl-CoA epimerase / enoyl-CoA isomerase: fadB; 3-hydroxyacyl-CoA dehydrogenase: KI615_09280.
Step 24: 3-Oxohexanoyl-CoA <=> Butanoyl-CoA + Acetyl-CoA. Acetyl-CoA + Butanoyl-CoA <=> CoA + 3-Oxohexanoyl-CoA (R01177, EC 2.3.1.16, 2.3.1.9). Catalysed by acetyl-CoA C-acetyltransferase: KI615_00475, KI615_09260, KI615_15365; acetyl-CoA acyltransferase: KI615_09285, KI615_13855.
Step 25: Butanoyl-CoA <=> Crotonoyl-CoA. Butanoyl-CoA + FAD <=> FADH2 + Crotonoyl-CoA (R01175, EC 1.3.8.1, 1.3.8.7, 1.3.99.-). Catalysed by butyryl-CoA dehydrogenase: KI615_00465; acyl-CoA dehydrogenase: KI615_13860; acyl-CoA dehydrogenase: KI615_09255.
Step 26: Crotonoyl-CoA <=> (S)-3-Hydroxybutanoyl-CoA. (S)-3-Hydroxybutanoyl-CoA <=> Crotonoyl-CoA + H2O (R03026, EC 4.2.1.17). Catalysed by enoyl-CoA hydratase: KI615_00830; 3-hydroxyacyl-CoA dehydrogenase / enoyl-CoA hydratase / 3-hydroxybutyryl-CoA epimerase: KI615_09270; 3-hydroxyacyl-CoA dehydrogenase / enoyl-CoA hydratase / 3-hydroxybutyryl-CoA epimerase / enoyl-CoA isomerase: fadB.
Step 27: (S)-3-Hydroxybutanoyl-CoA <=> Acetoacetyl-CoA. (S)-3-Hydroxybutanoyl-CoA + NAD+ <=> Acetoacetyl-CoA + NADH + H+ (R01975, EC 1.1.1.35). Catalysed by 3-hydroxyacyl-CoA dehydrogenase / enoyl-CoA hydratase / 3-hydroxybutyryl-CoA epimerase: KI615_09270; 3-hydroxyacyl-CoA dehydrogenase / enoyl-CoA hydratase / 3-hydroxybutyryl-CoA epimerase / enoyl-CoA isomerase: fadB; 3-hydroxyacyl-CoA dehydrogenase: KI615_09280.
Step 28: Acetoacetyl-CoA <=> Acetyl-CoA. 2 Acetyl-CoA <=> CoA + Acetoacetyl-CoA (R00238, EC 2.3.1.16, 2.3.1.9). Catalysed by acetyl-CoA C-acetyltransferase: KI615_00475, KI615_09260, KI615_15365; acetyl-CoA acyltransferase: KI615_09285, KI615_13855.

Fatty acid biosynthesis, initiation (module M00082, complete in this genome)
Step 1: Acetyl-CoA => Malonyl-CoA. ATP + Acetyl-CoA + HCO3- <=> ADP + Orthophosphate + Malonyl-CoA (R00742, EC 6.4.1.2). Catalysed by acetyl-CoA carboxylase, biotin carboxylase subunit: accC (KI615_20565); acetyl-CoA carboxylase carboxyl transferase subunit alpha: KI615_17705; acetyl-CoA carboxylase carboxyl transferase subunit beta: accD (KI615_17430); acetyl-CoA carboxylase biotin carboxyl carrier protein: KI615_20570.
Step 2: Malonyl-CoA => Malonyl-[acyl-carrier protein]. Malonyl-CoA + Acyl-carrier protein <=> CoA + Malonyl-[acyl-carrier protein] (R01626, EC 2.3.1.39). Catalysed by [acyl-carrier-protein] S-malonyltransferase: fabD (KI615_11800).
Step 3: From the substrate of step 1: Acetyl-CoA => Acetyl-[acyl-carrier protein]. Reaction R01624. No gene is listed for this step.
Step 4: Acetyl-[acyl-carrier protein] + Malonyl-[acyl-carrier protein] => Acetoacetyl-[acp]. Reaction R04355 (KI615_21605, fabF, KI615_21545), as in step 1 of module M00083.
- Alternative to steps 3-4: Acetyl-CoA + Malonyl-[acyl-carrier protein] => Acetoacetyl-[acp]. Acetyl-CoA + Malonyl-[acyl-carrier protein] <=> Acetoacetyl-[acp] + CoA + CO2 (R10707, EC 2.3.1.180). Catalysed by 3-oxoacyl-[acyl-carrier-protein] synthase III: KI615_11805, KI615_12350.

Further reactions
- Hexadecanoic acid => Palmitoyl-CoA. ATP + Hexadecanoic acid + CoA <=> AMP + Palmitoyl-CoA + Diphosphate (R01280, EC 6.2.1.3). Catalysed by long-chain-fatty-acid---CoA ligase: KI615_01510, KI615_09300.
- Hexadecanoyl-[acp] => 3-Oxostearoyl-[acp]. Hexadecanoyl-[acp] + Malonyl-[acyl-carrier protein] <=> 3-Oxostearoyl-[acp] + Acyl-carrier protein + CO2 (R07762, EC 2.3.1.179, 2.3.1.41). Catalysed by 3-oxoacyl-[acyl-carrier-protein] synthase I: KI615_21605; 3-oxoacyl-[acyl-carrier-protein] synthase II: fabF, KI615_21545.
- 3-Oxostearoyl-[acp] => (3R)-3-Hydroxyoctadecanoyl-[acyl-carrier protein]. 3-Oxostearoyl-[acp] + NADPH + H+ <=> (3R)-3-Hydroxyoctadecanoyl-[acyl-carrier protein] + NADP+ (R07763, EC 1.1.1.100). Catalysed by 3-oxoacyl-[acyl-carrier protein] reductase: fabG, KI615_15095.
- (3R)-3-Hydroxyoctadecanoyl-[acyl-carrier protein] => (2E)-Octadecenoyl-[acp]. (3R)-3-Hydroxyoctadecanoyl-[acyl-carrier protein] <=> (2E)-Octadecenoyl-[acp] + H2O (R07764, EC 2.3.1.-, 4.2.1.-). Catalysed by 3-hydroxyacyl-[acyl-carrier-protein] dehydratase: fabZ.
- (2E)-Octadecenoyl-[acp] => Octadecanoyl-[acyl-carrier protein]. (2E)-Octadecenoyl-[acp] + NADH + H+ <=> Octadecanoyl-[acyl-carrier protein] + NAD+ (R07765, EC 1.3.1.9). Catalysed by enoyl-[acyl-carrier protein] reductase I: fabI.

Modules complete in this genome
- beta-Oxidation, acyl-CoA synthesis (M00086)
- Fatty acid biosynthesis, initiation (M00082)
- Fatty acid biosynthesis, elongation (M00083)
- beta-Oxidation (M00087)
